L_lactis_3A (DriesClose/Validation-PaRMMoSaHN): dTDP-L-rhamnose biosynthesis
Organism: an organism or community that the file does not name
9 reactions and 4 genes.

reaction | equation | compartment | EC | gene rule | PMID
alpha-D-Glucose 1-phosphate 1,6-phosphomutase | Glucose-1-phosphate <=> D-glucose-6-phosphate | cytosol | 5.4.2.2, 2.7.5.1 | - | -
D-Ribose 1,5-phosphomutase | Ribose 1-phosphate <=> ribose-5-phosphate | cytosol | 5.4.2.7, 2.7.5.6 | EABAIN_05320 | -
dTTP:alpha-D-glucose-1-phosphate thymidylyltransferase | Glucose-1-phosphate + TTP <=> PPi + dTDPglucose | cytosol | 2.7.7.24 | EABAIN_01160 | -
dTDPglucose 4,6-hydro-lyase | dTDPglucose => H2O + dTDP-4-oxo-6-deoxy-D-glucose | cytosol | 4.2.1.46 | EABAIN_01180 | -
dTDP-6-deoxy-L-mannose:NADP+ 4-oxidoreductase | NADP + dTDP-rhamnose <=> H+ + NADPH + dTDP-4-oxo-L-rhamnose | cytosol | 1.1.1.133 | EABAIN_01195 | -
alpha-D-Hexose 1-phosphate 1,6-phosphomutase | alpha-D-Hexose 1-phosphate <=> alpha-D-Hexose 6-phosphate | cytosol | 5.4.2.2, 2.7.5.1 | - | -
dTDP-6-deoxy-L-mannose:NADP+ 4-oxidoreductase | NADP + GDP-L-rhamnose <=> H+ + NADPH + GDP-4-oxo-L-rhamnose | cytosol | 1.1.1.133 | EABAIN_01195 | -
alpha-D-glucose 1,6-phosphomutase | Glucose-1-phosphate <=> beta-D-Glucose 6-phosphate | cytosol | 5.4.2.2, 2.7.5.1 | - | -
D-Ribose 1,5-phosphomutase | Ribose 1-phosphate <=> alpha-D-Ribose 5-phosphate | cytosol | 5.4.2.7, 2.7.5.6 | EABAIN_05320 | -